One subsystem of Path2Models BMID000000141710, a genome-scale metabolic model of Burkholderia phymatum (strain DSM 17167 / STM815): 26 reactions and 58 genes.
The model assigns no subsystems; reactions are grouped by the KEGG pathway of their KEGG reaction, so a group may be only a fragment of its pathway. Arrows are two-way because the pipeline did not curate directions.

1. selenophosphate:L-seryl-tRNASec selenium transferase, EC 2.9.1.1
   H(+) + phosphate + L-selenocysteinyl-tRNA(Sec) <-> selenophosphate + L-seryl-tRNA(Sec)  (intracellular)
   Genes: Bphy_4522 or MetaCyc_GI4Z_4596_MONOMER

2. L-serine:tRNASec ligase (AMP-forming), EC 6.1.1.11
   H(+) + ATP + L-serine + tRNA(Sec) <-> diphosphate(3-) + AMP + L-seryl-tRNA(Sec)  (intracellular)
   Genes: Bphy_0642 or MetaCyc_GI4Z_650_MONOMER

3. L-glutamate:tRNA(Glu) ligase (AMP-forming), EC 6.1.1.17, 6.1.1.24
   ATP + L-glutamate + tRNA(Glu) <-> diphosphate(3-) + AMP + L-glutamyl-tRNA(Glu)  (intracellular)
   Genes: Bphy_1377 or MetaCyc_GI4Z_1413_MONOMER or MetaCyc_GI4Z_2131_MONOMER

4. Glu-tRNA(Gln):L-glutamine amido-ligase(ADP-forming), EC 6.3.5.7
   H2O + ATP + L-glutamine zwitterion + L-glutamyl-tRNA(Glu) <-> 2 H(+) + ADP + L-glutamate + Gln-tRNA(Gln) + phosphate  (intracellular)
   Genes: Bphy_0053 or Bphy_0054 or Bphy_0055 or Bphy_0715 or Bphy_7797 or MetaCyc_GI4Z_55_MONOMER or MetaCyc_GI4Z_56_MONOMER or MetaCyc_GI4Z_57_MONOMER

5. L-Glutamine:tRNA(Gln) ligase (AMP-forming), EC 6.1.1.18
   H(+) + diphosphate(3-) + AMP + Gln-tRNA(Gln) <-> ATP + L-glutamine zwitterion + tRNA(Gln)  (intracellular)
   Genes: Bphy_0907 or MetaCyc_GI4Z_929_MONOMER

6. Asp-tRNA(Asn):L-glutamine amido-ligase (ADP-forming), EC 6.3.5.6
   H2O + ATP + L-glutamine zwitterion + L-aspartyl-tRNA(Asn) <-> 2 H(+) + ADP + L-glutamate + Asn-tRNA(Asn) + phosphate  (intracellular)
   Genes: Bphy_0053 or Bphy_0054 or Bphy_0055 or Bphy_0715 or Bphy_7797

7. L-Asparagine:tRNA(Asn) ligase (AMP-forming), EC 6.1.1.22
   H(+) + diphosphate(3-) + AMP + Asn-tRNA(Asn) <-> L-asparagine zwitterion + ATP + tRNA(Asn)  (intracellular)

8. L-Glutamate:tRNA(Gln) ligase (AMP-forming), EC 6.1.1.24
   H(+) + ATP + tRNA(Gln) + L-glutamate <-> diphosphate(3-) + AMP + L-glutamyl-tRNA(Glu)  (intracellular)
   Genes: MetaCyc_GI4Z_1413_MONOMER

9. L-Isoleucine:tRNA(Ile) ligase (AMP-forming), EC 6.1.1.5
   H(+) + diphosphate(3-) + AMP + L-isoleucyl-tRNA(Ile) <-> L-isoleucine zwitterion + ATP + tRNA(Ile)  (intracellular)
   Genes: Bphy_0574 or MetaCyc_GI4Z_580_MONOMER

10. L-Histidine:tRNA(His) ligase (AMP-forming), EC 6.1.1.21
   H(+) + diphosphate(3-) + AMP + L-histidyl-tRNA(His) <-> L-histidine zwitterion + ATP + tRNA(His)  (intracellular)
   Genes: Bphy_1419 or MetaCyc_GI4Z_1456_MONOMER

11. L-Phenylalanine:tRNA(Ala) ligase (AMP-forming), EC 6.1.1.20
   H(+) + diphosphate(3-) + AMP + L-phenylalanyl-tRNA(Phe) <-> ATP + tRNA(Phe) + L-phenylalanine  (intracellular)
   Genes: Bphy_1553 or Bphy_1554 or MetaCyc_GI4Z_1593_MONOMER or MetaCyc_GI4Z_1592_MONOMER

12. L-Arginine:tRNA(Arg) ligase (AMP-forming), EC 6.1.1.19
   2 H(+) + diphosphate(3-) + AMP + Arg-tRNA(Arg) <-> ATP + L-argininium(1+) + tRNA(Arg)  (intracellular)
   Genes: Bphy_0188 or MetaCyc_GI4Z_191_MONOMER

13. L-Cysteine:tRNA(Cys) ligase (AMP-forming), EC 6.1.1.16
   H(+) + ATP + L-cysteine zwitterion + tRNA(Cys) <-> diphosphate(3-) + AMP + L-cysteinyl-tRNA(Cys)  (intracellular)
   Genes: Bphy_1390 or Bphy_3133 or Bphy_6692 or MetaCyc_GI4Z_6770_MONOMER or MetaCyc_GI4Z_1427_MONOMER

14. glycine:tRNA(Gly) ligase (AMP-forming), EC 6.1.1.14
   H(+) + diphosphate(3-) + AMP + glycyl-tRNA(Gly) <-> glycine + ATP + tRNA(Gly)  (intracellular)
   Genes: Bphy_0405 or Bphy_0406 or MetaCyc_GI4Z_410_MONOMER or MetaCyc_GI4Z_411_MONOMER

15. L-Aspartate:tRNA(Asp) ligase (AMP-forming), EC 6.1.1.12, 6.1.1.23
   ATP + L-aspartate(1-) + tRNA(Asp) <-> diphosphate(3-) + AMP + L-aspartyl-tRNA(Asn)  (intracellular)
   Genes: Bphy_0381 or MetaCyc_GI4Z_386_MONOMER

16. L-Serine:tRNA(Ser) ligase (AMP-forming), EC 6.1.1.11
   H(+) + diphosphate(3-) + AMP + L-seryl-tRNA(Ser) <-> ATP + L-serine + tRNA(Ser)  (intracellular)
   Genes: Bphy_0642 or MetaCyc_GI4Z_650_MONOMER

17. L-Methionine:tRNAMet ligase (AMP-forming), EC 6.1.1.10
   H(+) + diphosphate(3-) + AMP + Met-tRNA(Met) <-> ATP + L-methionine zwitterion + tRNA(Met)  (intracellular)
   Genes: Bphy_2191 or MetaCyc_GI4Z_2241_MONOMER

18. L-Valine:tRNAVal ligase (AMP-forming), EC 6.1.1.9
   H(+) + diphosphate(3-) + AMP + L-valyl-tRNA(Val) <-> L-valine zwitterion + ATP + tRNA(Val)  (intracellular)
   Genes: Bphy_1591 or MetaCyc_GI4Z_1631_MONOMER

19. L-Alanine:tRNA(Ala) ligase (AMP-forming), EC 6.1.1.7
   H(+) + diphosphate(3-) + AMP + Ala-tRNA(Ala) <-> ATP + L-alanine zwitterion + tRNA(Ala)  (intracellular)
   Genes: Bphy_1613 or MetaCyc_GI4Z_1653_MONOMER

20. L-Lysine:tRNALys ligase (AMP-forming), EC 6.1.1.6
   H(+) + ATP + L-lysinium(1+) + MNXM95609 <-> diphosphate(3-) + AMP + L-lysyl-tRNA(Lys)  (intracellular)
   Genes: Bphy_1450 or MetaCyc_GI4Z_1487_MONOMER

21. L-Leucine:tRNA(Leu) ligase (AMP-forming), EC 6.1.1.4
   H(+) + diphosphate(3-) + AMP + Leu-tRNA(Leu) <-> L-leucine zwitterion + ATP + tRNA(Leu)  (intracellular)
   Genes: Bphy_2588 or MetaCyc_GI4Z_2640_MONOMER

22. L-Threonine:tRNA(Thr) ligase (AMP-forming), EC 6.1.1.3
   H(+) + diphosphate(3-) + AMP + L-threonyl-tRNA(Thr) <-> L-threonine zwitterion + ATP + tRNA(Thr)  (intracellular)
   Genes: Bphy_1558 or MetaCyc_GI4Z_1597_MONOMER

23. L-Tryptophan -tRNA(Trp) ligase (AMP-forming), EC 6.1.1.2
   H(+) + diphosphate(3-) + AMP + L-tryptophyl-tRNA(Trp) <-> ATP + tRNA(Trp) + L-tryptophan zwitterion  (intracellular)
   Genes: Bphy_1429 or MetaCyc_GI4Z_1466_MONOMER

24. L-Tyrosine:tRNA(Tyr) ligase (AMP-forming), EC 6.1.1.1
   H(+) + diphosphate(3-) + AMP + L-tyrosyl-tRNA(Tyr) <-> ATP + L-tyrosine zwitterion + tRNA(Tyr)  (intracellular)
   Genes: Bphy_2560 or MetaCyc_GI4Z_2611_MONOMER

25. L-proline:tRNA(Pro) ligase (AMP-forming), EC 6.1.1.15
   H(+) + diphosphate(3-) + AMP + L-prolyl-tRNA(Pro) <-> L-proline + ATP + tRNA(Pro)  (intracellular)
   Genes: Bphy_2646 or MetaCyc_GI4Z_2698_MONOMER

26. 10-Formyltetrahydrofolate:L-methionyl-tRNA N-formyltransferase, EC 2.1.2.9
   (6S)-5,6,7,8-tetrahydrofolate + N-formylmethionyl-tRNA(fMet) <-> 10-formyltetrahydrofolate(2-) + Met-tRNA(Met)  (intracellular)
   Genes: Bphy_0036 or Bphy_0924

Genes: Bphy_4522, MetaCyc_GI4Z_4596_MONOMER, Bphy_0036, Bphy_0924, Bphy_1377, MetaCyc_GI4Z_1413_MONOMER, MetaCyc_GI4Z_2131_MONOMER, Bphy_0574, MetaCyc_GI4Z_580_MONOMER, Bphy_1419, MetaCyc_GI4Z_1456_MONOMER, Bphy_1553, Bphy_1554, MetaCyc_GI4Z_1593_MONOMER, MetaCyc_GI4Z_1592_MONOMER, Bphy_0188, MetaCyc_GI4Z_191_MONOMER, Bphy_0907, MetaCyc_GI4Z_929_MONOMER, Bphy_1390, Bphy_3133, Bphy_6692, MetaCyc_GI4Z_6770_MONOMER, MetaCyc_GI4Z_1427_MONOMER, Bphy_0405, Bphy_0406, MetaCyc_GI4Z_410_MONOMER, MetaCyc_GI4Z_411_MONOMER, Bphy_0381, MetaCyc_GI4Z_386_MONOMER, Bphy_0642, MetaCyc_GI4Z_650_MONOMER, Bphy_2191, MetaCyc_GI4Z_2241_MONOMER, Bphy_1591, MetaCyc_GI4Z_1631_MONOMER, Bphy_1613, MetaCyc_GI4Z_1653_MONOMER, Bphy_1450, MetaCyc_GI4Z_1487_MONOMER, Bphy_2588, MetaCyc_GI4Z_2640_MONOMER, Bphy_1558, MetaCyc_GI4Z_1597_MONOMER, Bphy_1429, MetaCyc_GI4Z_1466_MONOMER, Bphy_2560, MetaCyc_GI4Z_2611_MONOMER, Bphy_2646, MetaCyc_GI4Z_2698_MONOMER, Bphy_0053, Bphy_0054, Bphy_0055, Bphy_0715, Bphy_7797, MetaCyc_GI4Z_55_MONOMER, MetaCyc_GI4Z_56_MONOMER, MetaCyc_GI4Z_57_MONOMER

Subsystem: Aminoacyl-tRNA biosynthesis